model_updatedBiggDatabase (BioSystemsUM/bit-analysis): Reactions with no subsystem (part 5 of 5)
Organism: an organism or community that the file does not name
793 reactions and 274 genes.

626. man1p c⇌man6p c, EC 5.4.2.8
   man1p c D-Mannose 1-phosphate ⇌ man6p c D-Mannose 6-phosphate  (cytosol)
   Genes: WP_011226155 or WP_011681046

627. h2o c+man6p c→man c+pi c
   man6p c D-Mannose 6-phosphate + h2o c H2O H2O → man c D-Mannose + pi c Phosphate  (cytosol)
   Genes: WP_014621799 or WP_011680842 or WP_011226081

628. atp c+man c→adp c+h c+man6p c, EC 2.7.1.1, 2.7.1.7
   man c D-Mannose + atp c ATP C10H12N5O13P3 → adp c ADP C10H12N5O10P2 + h c H+ + man6p c D-Mannose 6-phosphate  (cytosol)

629. atp c+gal c→adp c+gal1p c+h c, EC 2.7.1.6
   gal c D-Galactose + atp c ATP C10H12N5O13P3 → adp c ADP C10H12N5O10P2 + h c H+ + gal1p c Alpha-D-Galactose 1-phosphate  (cytosol)
   Genes: WP_014621783

630. h2o c+dkdi c→h c+d5kg c
   dkdi c D-2,3-Diketo 4-deoxy-epi-inositol + h2o c H2O H2O → h c H+ + d5kg c 2-Deoxy-5-keto-D-gluconic acid  (cytosol)

631. dhor S c+q8 c→orot c+q8h2 c
   dhor S c (S)-Dihydroorotate + q8 c Ubiquinone-8 → q8h2 c Ubiquinol-8 + orot c Orotate C5H3N2O4  (cytosol)
   Genes: WP_014608411

632. h2o c+mi1p D c→inost c+pi c, EC 3.1.3.25
   h2o c H2O H2O + mi1p D c 1D-myo-Inositol 1-phosphate → pi c Phosphate + inost c Myo-Inositol  (cytosol)
   Genes: WP_011681130

633. atp c+f1p c→adp c+fdp c+h c, EC 2.7.1.56
   f1p c D-Fructose 1-phosphate + atp c ATP C10H12N5O13P3 → adp c ADP C10H12N5O10P2 + h c H+ + fdp c D-Fructose 1,6-bisphosphate  (cytosol)
   Genes: WP_014608013

634. LalaDgluMdapDala p+h2o p→LalaDgluMdap p+ala D p
   LalaDgluMdapDala p L-alanine-D-glutamate-meso-2,6-diaminoheptanedioate-D-alanine + h2o p H2O H2O → ala D p D-Alanine + LalaDgluMdap p L-alanine-D-glutamate-meso-2,6-diaminoheptanedioate  (periplasm)

635. 2.0fe3hox c+fmnh2 c→2.0fe2 c+2.0fe3hox un c+fmn c+2.0h c
   fmnh2 c Reduced FMN + 2 fe3hox c Fe(III)hydroxamate → 2 h c H+ + fmn c FMN C17H19N4O9P + 2 fe2 c Fe2+ mitochondria + 2 fe3hox un c Fe(III)hydoxamate, unloaded  (cytosol)

636. d5kgp c→dhap c+msa c, EC 4.1.2.29
   d5kgp c 2-Deoxy-5-keto-D-gluconic acid 6-phosphate → dhap c Dihydroxyacetone phosphate + msa c Malonate semialdehyde  (cytosol)

637. atp c+trnaval c+val L c→amp c+ppi c+valtrna c, EC 6.1.1.9
   trnaval c TRNA(Val) + val L c L-Valine + atp c ATP C10H12N5O13P3 → amp c AMP C10H12N5O7P + valtrna c L-Valyl-tRNA(Val) + ppi c Diphosphate  (cytosol)
   Genes: WP_014621236

638. h2o p+murein5px4p p→ala D p+murein4px4p p, EC 3.4.16.4
   murein5px4p p Two disacharide linked murein units, pentapeptide crosslinked tetrapeptide (A2pm->D-ala) (middle of chain) + h2o p H2O H2O → ala D p D-Alanine + murein4px4p p Two disacharide linked murein units, tetrapeptide corsslinked tetrapeptide (A2pm->D-ala) (middle of chain)  (periplasm)
   Genes: WP_014621034

639. h2o c+raffin c→fru c+melib c, EC 3.2.1.26
   raffin c Raffinose C18H32O16 + h2o c H2O H2O → fru c D-Fructose + melib c Melibiose C12H22O11  (cytosol)
   Genes: WP_011681618

640. gdpmann c→gdpddman c+h2o c, EC 4.2.1.47
   gdpmann c GDP-D-mannose → gdpddman c GDP-4-dehydro-6-deoxy-D-mannose + h2o c H2O H2O  (cytosol)
   Genes: WP_011681394 or WP_002947383

641. glcur1p p+h2o p→glcur p+pi p
   glcur1p p D-Glucuronate 1-phosphate + h2o p H2O H2O → glcur p D-Glucuronate + pi p Phosphate  (periplasm)

642. 4ahmmp c+atp c→4ampm c+adp c+h c, EC 2.7.1.49
   4ahmmp c 4-Amino-5-hydroxymethyl-2-methylpyrimidine + atp c ATP C10H12N5O13P3 → adp c ADP C10H12N5O10P2 + h c H+ + 4ampm c 4-Amino-2-methyl-5-phosphomethylpyrimidine  (cytosol)
   Genes: WP_014621077

643. 4ampm c+atp c→2mahmp c+adp c, EC 2.7.4.7
   4ampm c 4-Amino-2-methyl-5-phosphomethylpyrimidine + atp c ATP C10H12N5O13P3 → adp c ADP C10H12N5O10P2 + 2mahmp c 2-Methyl-4-amino-5-hydroxymethylpyrimidine diphosphate  (cytosol)
   Genes: WP_014621077

644. 2mahmp c+h2o c→4ampm c+h c+pi c
   2mahmp c 2-Methyl-4-amino-5-hydroxymethylpyrimidine diphosphate + h2o c H2O H2O → pi c Phosphate + h c H+ + 4ampm c 4-Amino-2-methyl-5-phosphomethylpyrimidine  (cytosol)
   Genes: WP_014621799 or WP_014621798 or WP_011680842 or WP_011226081 or WP_011680752

645. h2o c+2mb2coa c→3hmbcoa c, EC 4.2.1.17
   h2o c H2O H2O + 2mb2coa c Trans-2-Methylbut-2-enoyl-CoA → 3hmbcoa c (S)-3-Hydroxy-2-methylbutyryl-CoA  (cytosol)
   Genes: WP_002949770

646. gtp c+fldrd c→dgtp c+h2o c+fldox c
   fldrd c Flavodoxin (reduced) - obsolete + gtp c GTP C10H12N5O14P3 → dgtp c DGTP C10H12N5O13P3 + fldox c Flavodoxin (oxidized) - obsolete + h2o c H2O H2O  (cytosol)

647. h2o e+madg e→glc D e+meoh e, EC 3.2.1.21
   madg e Alpha Methyl D glucoside C7H14O6 + h2o e H2O H2O → meoh e Methanol + glc D e D-Glucose  (extracellular space)
   Genes: WP_167316235

648. acgam1p p+h2o p→acgam p+pi p, EC 3.1.3.10
   h2o p H2O H2O + acgam1p p N-Acetyl-D-glucosamine 1-phosphate → acgam p N-Acetyl-D-glucosamine + pi p Phosphate  (periplasm)

649. acgal1p p+h2o p→acgal p+pi p, EC 3.1.3.10
   h2o p H2O H2O + acgal1p p N-Acetyl-D-galactosamine 1-phosphate → acgal p N-Acetyl-D-galactosamine + pi p Phosphate  (periplasm)

650. 2.0fecrm c+rbflvrd c→2.0fe2 c+2.0fecrm un c+2.0h c+ribflv c
   rbflvrd c Reduced riboflavin + 2 fecrm c Ferrichrome → 2 h c H+ + 2 fecrm un c Ferrichrome minus Fe(III) + ribflv c Riboflavin C17H20N4O6 + 2 fe2 c Fe2+ mitochondria  (cytosol)

651. atp c+ribflv c→adp c+fmn c+h c, EC 2.7.1.26
   ribflv c Riboflavin C17H20N4O6 + atp c ATP C10H12N5O13P3 → adp c ADP C10H12N5O10P2 + h c H+ + fmn c FMN C17H19N4O9P  (cytosol)
   Genes: WP_011681127

652. h2o c+o2 c+sarcs c→fald c+gly c+h2o2 c, EC 1.5.3.1
   sarcs c Sarcosine C3H7NO2 + h2o c H2O H2O + o2 c O2 O2 → h2o2 c Hydrogen peroxide + gly c Glycine + fald c Formaldehyde  (cytosol)
   Genes: WP_014621719

653. adn c+atp c→adp c+amp c+h c, EC 2.7.1.20, 2.7.1.74
   adn c Adenosine + atp c ATP C10H12N5O13P3 → amp c AMP C10H12N5O7P + adp c ADP C10H12N5O10P2 + h c H+  (cytosol)
   Genes: WP_002952136

654. pg160 c+prolpp c→2agpg160 c+glyceryl prolpp c
   prolpp c Braun prolipoprotein + pg160 c Phosphatidylglycerol (dihexadecanoyl, n-C16:0) → glyceryl prolpp c Glyceryl Braun prolipoprotein + 2agpg160 c 2-Acyl-sn-glycero-3-phosphoglycerol (n-C16:0)  (cytosol)
   Genes: WP_002952714

655. pg160 c+glyceryl prolpp c→2agpg160 c+diglyceride prolpp c
   glyceryl prolpp c Glyceryl Braun prolipoprotein + pg160 c Phosphatidylglycerol (dihexadecanoyl, n-C16:0) → diglyceride prolpp c Diglyceride Braun prolipoprotein + 2agpg160 c 2-Acyl-sn-glycero-3-phosphoglycerol (n-C16:0)  (cytosol)

656. pe160 c+glyceryl prolpp c→2agpe160 c+diglyceride prolpp c
   pe160 c Phosphatidylethanolamine (dihexadecanoyl, n-C16:0) + glyceryl prolpp c Glyceryl Braun prolipoprotein → diglyceride prolpp c Diglyceride Braun prolipoprotein + 2agpe160 c 2-Acyl-sn-glycero-3-phosphoethanolamine (n-C16:0)  (cytosol)

657. asn L p+h2o p→asp L p+nh4 p, EC 3.5.1.38, 3.5.1.1, 3.5.5.4
   h2o p H2O H2O + asn L p L-Asparagine → asp L p L-Aspartate + nh4 p Ammonium  (periplasm)
   Genes: WP_041829159

658. amp c+atp c⇌2.0adp c, EC 2.7.4.3
   amp c AMP C10H12N5O7P + atp c ATP C10H12N5O13P3 ⇌ 2 adp c ADP C10H12N5O10P2  (cytosol)
   Genes: WP_002952136

659. 3c2hmp c⇌2ippm c+h2o c, EC 4.2.1.33
   3c2hmp c 3-Carboxy-2-hydroxy-4-methylpentanoate ⇌ 2ippm c 2-Isopropylmaleate + h2o c H2O H2O  (cytosol)

660. 3hbycoa c⇌b2coa c+h2o c, EC 4.2.1.150, 4.2.1.17, 4.2.1.55
   3hbycoa c S 3 Hydroxybutyryl CoA C25H38N7O18P3S ⇌ b2coa c Crotonoyl-CoA + h2o c H2O H2O  (cytosol)
   Genes: WP_002949770

661. 5d4dglcr c→pyr c+2h3opp c, EC 4.1.2.20
   5d4dglcr c 5 Dehydro 4 deoxy D glucarate C6H6O7 → 2h3opp c 2 Hydroxy 3 oxopropanoate C3H3O4 + pyr c Pyruvate  (cytosol)

662. 3hhdcoa c⇌h2o c+hdd2coa c, EC 4.2.1.17, 4.2.1.74
   3hhdcoa c (S)-3-Hydroxyhexadecanoyl-CoA ⇌ h2o c H2O H2O + hdd2coa c Trans-Hexadec-2-enoyl-CoA  (cytosol)
   Genes: WP_002949770

663. cytd c+gtp c→cmp c+gdp c+h c, EC 2.7.1.48, 2.7.1.213
   cytd c Cytidine + gtp c GTP C10H12N5O14P3 → gdp c GDP C10H12N5O11P2 + h c H+ + cmp c CMP C9H12N3O8P  (cytosol)
   Genes: WP_002946476

664. h2o p+murein5p5p p→alaala p+murein5p3p p, EC 3.4.17.13
   murein5p5p p Two linked disacharide pentapeptide murein units (uncrosslinked, middle of chain) + h2o p H2O H2O → murein5p3p p Two linked disacharide pentapeptide and tripeptide murein units (uncrosslinked, middle of chain) + alaala p D-Alanyl-D-alanine  (periplasm)

665. h2o p+murein5p3p p→ala D p+murein4p3p p, EC 3.4.16.4
   murein5p3p p Two linked disacharide pentapeptide and tripeptide murein units (uncrosslinked, middle of chain) + h2o p H2O H2O → ala D p D-Alanine + murein4p3p p Two linked disacharide tetrapeptide and tripeptide murein units (uncrosslinked, middle of chain)  (periplasm)
   Genes: WP_014621034

666. 23dhmp c→3mop c+h2o c, EC 4.2.1.9
   23dhmp c (R)-2,3-Dihydroxy-3-methylpentanoate → 3mop c (S)-3-Methyl-2-oxopentanoate + h2o c H2O H2O  (cytosol)
   Genes: WP_011226435

667. h2o c+pdx5p c→pi c+pydxn c, EC 3.1.3.74
   pdx5p c Pyridoxine 5'-phosphate + h2o c H2O H2O → pi c Phosphate + pydxn c Pyridoxine  (cytosol)
   Genes: WP_014621799 or WP_014621798 or WP_011680842 or WP_011680752

668. fe3dhbzs c→23dhbzs c+fe3 c
   fe3dhbzs c Ferric 2,3-dihydroxybenzoylserine → fe3 c Iron (Fe3+) + 23dhbzs c 2,3-dihydroxybenzoylserine  (cytosol)

669. 23dhbzs c+h2o c→23dhb c+ser L c
   23dhbzs c 2,3-dihydroxybenzoylserine + h2o c H2O H2O → 23dhb c 2,3-Dihydroxybenzoate + ser L c L-Serine  (cytosol)

670. atp c+ser L c+trnasecys c→amp c+ppi c+sertrna sec c, EC 6.1.1.11
   ser L c L-Serine + trnasecys c TRNA(SeCys) + atp c ATP C10H12N5O13P3 → amp c AMP C10H12N5O7P + ppi c Diphosphate + sertrna sec c L-Seryl-tRNA(Sec)  (cytosol)
   Genes: WP_011680748

671. atp c+ser L c+trnaser c→amp c+ppi c+sertrna c, EC 6.1.1.11
   trnaser c TRNA(Ser) + ser L c L-Serine + atp c ATP C10H12N5O13P3 → amp c AMP C10H12N5O7P + sertrna c L-Seryl-tRNA(Ser) + ppi c Diphosphate  (cytosol)
   Genes: WP_011680748

672. tartr D c→h2o c+oaa c, EC 4.2.1.81
   tartr D c D-tartrate → oaa c Oxaloacetate + h2o c H2O H2O  (cytosol)
   Genes: WP_014621463

673. atp c+tag1p D c→adp c+h c+tagdp D c
   tag1p D c D-Tagatose-1-phosphate + atp c ATP C10H12N5O13P3 → adp c ADP C10H12N5O10P2 + h c H+ + tagdp D c D-Tagatose 1,6-biphosphate  (cytosol)
   Genes: WP_014608013

674. h2o e+cellb e→2.0glc D e, EC 3.2.1.74, 3.2.1.21
   cellb e Cellobiose + h2o e H2O H2O → 2 glc D e D-Glucose  (extracellular space)
   Genes: WP_167316235

675. atp c+ptth c→adp c+h c+pan4p c, EC 2.7.1.33, 2.7.1.34
   ptth c Pantetheine + atp c ATP C10H12N5O13P3 → adp c ADP C10H12N5O10P2 + pan4p c Pantetheine 4'-phosphate + h c H+  (cytosol)
   Genes: WP_002950487

676. acgam c+atp c→acgam6p c+adp c+h c, EC 2.7.1.59
   acgam c N-Acetyl-D-glucosamine + atp c ATP C10H12N5O13P3 → adp c ADP C10H12N5O10P2 + h c H+ + acgam6p c N-Acetyl-D-glucosamine 6-phosphate  (cytosol)
   Genes: WP_011225772

677. atp c+trnatyr c+tyr L c→amp c+ppi c+tyrtrna c, EC 6.1.1.1
   trnatyr c TRNA(Tyr) + tyr L c L-Tyrosine + atp c ATP C10H12N5O13P3 → amp c AMP C10H12N5O7P + tyrtrna c L-Tyrosyl-tRNA(Tyr) + ppi c Diphosphate  (cytosol)
   Genes: WP_014608749

678. Lcyst c→co2 c+taur c, EC 4.1.1.15, 4.1.1.29
   Lcyst c L-Cysteate → co2 c CO2 CO2 + taur c Taurine C2H7NO3S  (cytosol)

679. h2o p+udcpdp p→h p+pi p+udcpp p
   udcpdp p Undecaprenyl diphosphate + h2o p H2O H2O → h p H+ + udcpp p Undecaprenyl phosphate + pi p Phosphate  (periplasm)
   Genes: WP_014621086

680. dhpmp c+h2o c→dhnpt c+pi c
   h2o c H2O H2O + dhpmp c Dihydroneopterin monophosphate → pi c Phosphate + dhnpt c Dihydroneopterin  (cytosol)

681. dhnpt c⇌dhmpt c
   dhnpt c Dihydroneopterin ⇌ dhmpt c Dihydromonapterin  (cytosol)
   Genes: WP_002953384

682. dhnpt c⇌gcald c+2ahhmp c
   dhnpt c Dihydroneopterin ⇌ 2ahhmp c 2 Amino 4 hydroxy 6 hydroxymethyl 7 8 dihydropteridine C7H9N5O2 + gcald c Glycolaldehyde  (cytosol)
   Genes: WP_002953384

683. atp c+2ahhmp c→amp c+h c+2ahhmd c
   2ahhmp c 2 Amino 4 hydroxy 6 hydroxymethyl 7 8 dihydropteridine C7H9N5O2 + atp c ATP C10H12N5O13P3 → amp c AMP C10H12N5O7P + h c H+ + 2ahhmd c 2 Amino 4 hydroxy 6 hydroxymethyl 7 8 dihydropteridine diphosphate C7H8N5O8P2  (cytosol)
   Genes: WP_011681480

684. 4abz c+2ahhmd c→dhpt c+ppi c, EC 2.5.1.15
   4abz c 4-Aminobenzoate + 2ahhmd c 2 Amino 4 hydroxy 6 hydroxymethyl 7 8 dihydropteridine diphosphate C7H8N5O8P2 → dhpt c Dihydropteroate + ppi c Diphosphate  (cytosol)
   Genes: WP_002953386

685. dhnpt c→6hmhpt c+gcald c, EC 4.1.2.25
   dhnpt c Dihydroneopterin → gcald c Glycolaldehyde + 6hmhpt c 6-hydroxymethyl dihydropterin  (cytosol)
   Genes: WP_002953384

686. 6hmhpt c+atp c→6hmhptpp c+amp c+h c, EC 2.7.6.3
   6hmhpt c 6-hydroxymethyl dihydropterin + atp c ATP C10H12N5O13P3 → 6hmhptpp c 6-hydroxymethyl-dihydropterin pyrophosphate + amp c AMP C10H12N5O7P + h c H+  (cytosol)
   Genes: WP_011681480

687. 4abz c+6hmhptpp c→dhpt c+ppi c, EC 2.5.1.15
   6hmhptpp c 6-hydroxymethyl-dihydropterin pyrophosphate + 4abz c 4-Aminobenzoate → dhpt c Dihydropteroate + ppi c Diphosphate  (cytosol)
   Genes: WP_002953386

688. gtp c+h2o c→ahdt c+for c+h c, EC 3.5.4.16
   h2o c H2O H2O + gtp c GTP C10H12N5O14P3 → for c Formate + h c H+ + ahdt c 2-Amino-4-hydroxy-6-(erythro-1,2,3-trihydroxypropyl)dihydropteridine triphosphate  (cytosol)
   Genes: WP_014621853

689. ahdt c+h2o c→acald c+cph4 c+h c+pppi c, EC 4.1.2.50
   ahdt c 2-Amino-4-hydroxy-6-(erythro-1,2,3-trihydroxypropyl)dihydropteridine triphosphate + h2o c H2O H2O → acald c Acetaldehyde + h c H+ + cph4 c 6-carboxy-5,6,7,8-tetrahydropterin + pppi c Inorganic triphosphate  (cytosol)
   Genes: WP_014621463

690. atp c+h2o c→adp c+h c+pi c, EC 3.6.3.50, 3.6.3.51, 3.6.3.53, 3.6.3.54, 3.6.3.52, 3.6.1.15, 3.6.3.9, 3.6.3.8, 3.6.3.6, 3.6.3.7, 3.6.3.1, 3.6.3.5, 3.6.3.3, 3.6.3.4, 3.6.3.2, 3.6.3.10, 3.6.3.11, 3.6.3.12, 3.6.3.14, 3.6.3.15, 3.6.3.16, 3.6.3.17, 3.6.3.18, 3.6.3.19, 3.6.4.8, 3.6.4.7, 3.6.4.6, 3.6.4.5, 3.6.4.9, 3.6.3.20, 3.6.4.4, 3.6.3.21, 3.6.4.3, 3.6.3.22, 3.6.4.2, 3.6.4.1, 3.6.3.23, 3.6.3.24, 3.6.3.25, 3.6.3.26, 3.6.3.27, 3.6.3.28, 3.6.3.29, 3.6.3.31, 3.6.3.30, 3.6.3.32, 3.6.3.34, 3.6.3.33, 3.6.3.35, 3.6.3.36, 3.6.3.37, 3.6.3.38, 3.6.3.39, 3.6.1.8, 3.6.1.3, 3.6.3.40, 3.6.3.41, 3.6.4.10, 3.6.3.42, 3.6.3.43, 3.6.4.11, 3.6.1.5, 3.6.3.44, 3.6.4.12, 3.6.4.13, 3.6.3.46, 3.6.3.47, 3.6.3.48, 3.6.3.49
   atp c ATP C10H12N5O13P3 + h2o c H2O H2O → pi c Phosphate + adp c ADP C10H12N5O10P2 + h c H+  (cytosol)

691. sucr c⇌pala c, EC 5.4.99.11
   sucr_c_Sucrose C12H22O11 ⇌ pala c Palatinose C12H22O11  (cytosol)

692. 2.0arbtn fe3 c+rbflvrd c→2.0arbtn c+2.0fe2 c+2.0h c+ribflv c
   rbflvrd c Reduced riboflavin + 2 arbtn fe3 c Aerobactin → 2 h c H+ + ribflv c Riboflavin C17H20N4O6 + 2 arbtn c Aerobactin minus Fe3 + 2 fe2 c Fe2+ mitochondria  (cytosol)

693. atp c+gdp c⇌adp c+gtp c, EC 2.7.4.6
   gdp c GDP C10H12N5O11P2 + atp c ATP C10H12N5O13P3 ⇌ adp c ADP C10H12N5O10P2 + gtp c GTP C10H12N5O14P3  (cytosol)
   Genes: WP_002952136 or WP_002947909

694. atp c+ile L c+trnaile c→amp c+iletrna c+ppi c, EC 6.1.1.5
   ile L c L-Isoleucine + trnaile c TRNA(Ile) + atp c ATP C10H12N5O13P3 → amp c AMP C10H12N5O7P + iletrna c L-Isoleucyl-tRNA(Ile) + ppi c Diphosphate  (cytosol)
   Genes: WP_014621423

695. 5aprbu c+h2o c→4r5au c+pi c, EC 3.1.3.104
   5aprbu c 5-Amino-6-(5'-phosphoribitylamino)uracil + h2o c H2O H2O → pi c Phosphate + 4r5au c 4-(1-D-Ribitylamino)-5-aminouracil  (cytosol)

696. 2.0h2o c+o2 c+urate c→alltn c+co2 c+h2o2 c, EC 1.7.3.3
   urate c Urate C5H4N4O3 + 2 h2o c H2O H2O + o2 c O2 O2 → h2o2 c Hydrogen peroxide + co2 c CO2 CO2 + alltn c Allantoin  (cytosol)

697. alltn c+h2o c→alltt c+h c, EC 3.5.2.5
   alltn c Allantoin + h2o c H2O H2O → h c H+ + alltt c Allantoate  (cytosol)
   Genes: WP_014621598

698. alltt c+h2o c⇌urdglyc c+urea c, EC 3.5.3.4
   alltt c Allantoate + h2o c H2O H2O ⇌ urdglyc c (-)-Ureidoglycolate + urea c Urea CH4N2O  (cytosol)

699. gdp c+grxrd c→dgdp c+grxox c+h2o c
   gdp c GDP C10H12N5O11P2 + grxrd c Glutaredoxin (reduced) → dgdp c DGDP C10H12N5O10P2 + grxox c Glutaredoxin (oxidized) + h2o c H2O H2O  (cytosol)

700. glyc2p c+h2o c→glyc c+pi c, EC 3.1.3.19
   glyc2p c Glycerol 2-phosphate + h2o c H2O H2O → pi c Phosphate + glyc c Glycerol  (cytosol)
   Genes: WP_011681130

701. anhgm4p p+h2o p→ala D p+anhgm3p p
   h2o p H2O H2O + anhgm4p p N-Acetyl-D-glucosamine(anhydrous)N-Acetylmuramyl-tetrapeptide → ala D p D-Alanine + anhgm3p p N-Acetyl-D-glucosamine(anhydrous)N-Acetylmuramyl-tripeptide  (periplasm)

702. atp c+cytd c→adp c+cmp c+h c, EC 2.7.1.48, 2.7.1.213
   cytd c Cytidine + atp c ATP C10H12N5O13P3 → adp c ADP C10H12N5O10P2 + h c H+ + cmp c CMP C9H12N3O8P  (cytosol)
   Genes: WP_002946476

703. 2.0fecrm c+fmnh2 c→2.0fe2 c+2.0fecrm un c+fmn c+2.0h c
   2 fecrm c Ferrichrome + fmnh2 c Reduced FMN → 2 h c H+ + 2 fecrm un c Ferrichrome minus Fe(III) + fmn c FMN C17H19N4O9P + 2 fe2 c Fe2+ mitochondria  (cytosol)

704. 2.0cpgn c+fmnh2 c→2.0cpgn un c+2.0fe2 c+fmn c+2.0h c
   fmnh2 c Reduced FMN + 2 cpgn c Coprogen → 2 h c H+ + fmn c FMN C17H19N4O9P + 2 fe2 c Fe2+ mitochondria + 2 cpgn un c Coprogen unloaded (no Fe(III))  (cytosol)

705. aact c+h2o c+o2 c→h2o2 c+mthgxl c+nh4 c, EC 1.4.3.4, 1.4.3.6, 1.4.3.21
   aact c Aminoacetone + h2o c H2O H2O + o2 c O2 O2 → mthgxl c Methylglyoxal + h2o2 c Hydrogen peroxide + nh4 c Ammonium  (cytosol)

706. h2o c+mthgxl c→h c+lac D c, EC 4.2.1.130
   mthgxl c Methylglyoxal + h2o c H2O H2O → h c H+ + lac D c D-Lactate  (cytosol)

707. 3hocoa c⇌h2o c+oc2coa c, EC 4.2.1.17, 4.2.1.74
   3hocoa c (S)-3-Hydroxyoctanoyl-CoA ⇌ oc2coa c Trans-Oct-2-enoyl-CoA + h2o c H2O H2O  (cytosol)
   Genes: WP_002949770

708. 23dhmp c→h2o c+2o3mpt c
   23dhmp c (R)-2,3-Dihydroxy-3-methylpentanoate → h2o c H2O H2O + 2o3mpt c R 2 Oxo 3 methylpentanoate C6H9O3  (cytosol)
   Genes: WP_011226435

709. mmcoa R c⇌mmcoa S c, EC 5.1.99.1
   mmcoa R c (R)-Methylmalonyl-CoA ⇌ mmcoa S c (S)-Methylmalonyl-CoA  (cytosol)

710. athr L c→acald c+gly c
   athr L c L-Allo-threonine → acald c Acetaldehyde + gly c Glycine  (cytosol)
   Genes: WP_014621428 or WP_014621426

711. h2o p+murein5px3p p→murein5p3p p
   murein5px3p p Two disacharide linked murein units, pentapeptide corsslinked tripeptide (A2pm->A2pm) (middle of chain) + h2o p H2O H2O → murein5p3p p Two linked disacharide pentapeptide and tripeptide murein units (uncrosslinked, middle of chain)  (periplasm)

712. camp c+h2o c→amp c+h c, EC 3.1.4.53, 3.1.4.17
   h2o c H2O H2O + camp c CAMP C10H11N5O6P → amp c AMP C10H12N5O7P + h c H+  (cytosol)

713. 2.0feenter c+fmnh2 c→2.0enter c+2.0fe2 c+fmn c+2.0h c
   2 feenter c Fe-enterobactin + fmnh2 c Reduced FMN → 2 h c H+ + fmn c FMN C17H19N4O9P + 2 enter c Enterochelin + 2 fe2 c Fe2+ mitochondria  (cytosol)

714. 2oph c+0.5o2 c→2ohph c
   2oph c 2-Octaprenylphenol + 0.5 o2 c O2 O2 → 2ohph c 2-Octaprenyl-6-hydroxyphenol  (cytosol)
   Genes: WP_014621608

715. arab D c⇌rbl D c, EC 5.3.1.3
   arab D c D Arabinose C5H10O5 ⇌ rbl D c D-Ribulose  (cytosol)

716. h2o c+ptth c→pnto R c+cysam c, EC 3.5.1.92
   ptth c Pantetheine + h2o c H2O H2O → cysam c Cysteamine C2H8NS + pnto R c (R)-Pantothenate  (cytosol)
   Genes: WP_014621327 or WP_011681671

717. atp c+pnto R c→4ppan c+adp c+h c, EC 2.7.1.33
   pnto R c (R)-Pantothenate + atp c ATP C10H12N5O13P3 → adp c ADP C10H12N5O10P2 + h c H+ + 4ppan c D-4'-Phosphopantothenate  (cytosol)
   Genes: WP_002950487

718. 2.0fe3hox c+rbflvrd c→2.0fe2 c+2.0fe3hox un c+2.0h c+ribflv c
   rbflvrd c Reduced riboflavin + 2 fe3hox c Fe(III)hydroxamate → 2 h c H+ + ribflv c Riboflavin C17H20N4O6 + 2 fe2 c Fe2+ mitochondria + 2 fe3hox un c Fe(III)hydoxamate, unloaded  (cytosol)

719. h2o c+3hibutcoa c→coa c+h c+3hmp c, EC 3.1.2.4
   3hibutcoa c (S)-3-Hydroxyisobutyryl-CoA + h2o c H2O H2O → h c H+ + 3hmp c 3-Hydroxy-2-methylpropanoate + coa c Coenzyme A  (cytosol)
   Genes: WP_002949770

720. atp c+lipoate c→lipoamp c+ppi c, EC 6.3.1.20, 2.7.7.63
   lipoate c Lipoate + atp c ATP C10H12N5O13P3 → ppi c Diphosphate + lipoamp c Lipoyl-AMP  (cytosol)
   Genes: WP_014621575

721. lipoamp c→amp c+lipopb c
   lipoamp c Lipoyl-AMP → amp c AMP C10H12N5O7P + lipopb c Lipoate (protein bound)  (cytosol)
   Genes: WP_014621575

722. murein5p5p p⇌2.0peptido ST p
   murein5p5p p Two linked disacharide pentapeptide murein units (uncrosslinked, middle of chain) ⇌ 2 peptido_ST_p_Membrane murein mixture  (periplasm)

723. 14glucan c→malthx c
   14glucan c 1,4-alpha-D-glucan → malthx c Maltohexaose  (cytosol)
   Genes: WP_011681482

724. 14.012dgr140 p+76.012dgr160 p+4.012dgr161 p+2.012dgr180 p+3.012dgr181 p⇌2.012dgr2 ST p
   76 12dgr160 p 1,2-Diacyl-sn-glycerol (dihexadecanoyl, n-C16:0) + 3 12dgr181 p 1,2-Diacyl-sn-glycerol (dioctadec-11-enoyl, n-C18:1) + 14 12dgr140 p 1,2-Diacyl-sn-glycerol (ditetradecanoyl, n-C14:0) + 4 12dgr161 p 1,2-Diacyl-sn-glycerol (dihexadec-9-enoyl, n-C16:1) + 2 12dgr180 p 1,2-Diacyl-sn-glycerol (dioctadecanoyl, n-C18:0) ⇌ 2 12dgr2_ST_p_Membrane 1,2-diacylglycerol mixture  (periplasm)

725. 3htdcoa c⇌h2o c+td2coa c, EC 4.2.1.17, 4.2.1.74
   3htdcoa c (S)-3-Hydroxytetradecanoyl-CoA ⇌ td2coa c Trans-Tetradec-2-enoyl-CoA + h2o c H2O H2O  (cytosol)
   Genes: WP_002949770

726. 7.0ipdp c+tcggrpp c→7.0ppi c+dtpcudcpp c
   7 ipdp c Isopentenyl diphosphate + tcggrpp c Trans trans cis Geranylgeranyl pyrophosphate C20H33O7P2 → 7 ppi c Diphosphate + dtpcudcpp c Di trans poly cis Undecaprenyl diphosphate C55H89O7P2  (cytosol)
   Genes: WP_002949314

727. LptA p+enlipidA p→enlipidA LptA p
   LptA_p_Periplasmic lipid A binding protein + enlipidA p 1' Phosphoethanolamin lipidIVa C70H132N3O26P3 → enlipidA LptA p 1' Phosphoethanolamin lipidIVa C70H132N3O26P3  (periplasm)

728. 23dhmb c→3mob c+h2o c, EC 4.2.1.9
   23dhmb c (R)-2,3-Dihydroxy-3-methylbutanoate → 3mob c 3-Methyl-2-oxobutanoate + h2o c H2O H2O  (cytosol)
   Genes: WP_011226435

729. atp c+app c→adp c+applp c
   app c R-1-Amino-2-propanol + atp c ATP C10H12N5O13P3 → adp c ADP C10H12N5O10P2 + applp c D-1-Aminopropan-2-ol O-phosphate  (cytosol)

730. amp c+gtp c⇌adp c+gdp c, EC 2.7.4.4, 2.7.4.10
   amp c AMP C10H12N5O7P + gtp c GTP C10H12N5O14P3 ⇌ adp c ADP C10H12N5O10P2 + gdp c GDP C10H12N5O11P2  (cytosol)
   Genes: WP_002952136

731. atp c+hom L c→adp c+h c+phom c, EC 2.7.1.39
   hom L c L-Homoserine + atp c ATP C10H12N5O13P3 → adp c ADP C10H12N5O10P2 + h c H+ + phom c O-Phospho-L-homoserine  (cytosol)
   Genes: WP_011680830

732. h2o c+phom c→pi c+thr L c, EC 4.2.3.1
   phom c O-Phospho-L-homoserine + h2o c H2O H2O → pi c Phosphate + thr L c L-Threonine  (cytosol)
   Genes: WP_014622015

733. thr L c→acald c+gly c, EC 4.1.2.5, 4.1.2.48
   thr L c L-Threonine → acald c Acetaldehyde + gly c Glycine  (cytosol)
   Genes: WP_014621428 or WP_014621426

734. atp c+thr L c+trnathr c→amp c+ppi c+thrtrna c, EC 6.1.1.3
   thr L c L-Threonine + atp c ATP C10H12N5O13P3 + trnathr c TRNA(Thr) → amp c AMP C10H12N5O7P + ppi c Diphosphate + thrtrna c L-Threonyl-tRNA(Thr)  (cytosol)
   Genes: WP_002950123

735. thr L c→2obut c+nh4 c, EC 4.3.1.19
   thr L c L-Threonine → 2obut c 2-Oxobutanoate + nh4 c Ammonium  (cytosol)
   Genes: WP_002949243

736. 2.0arbtn fe3 c+fmnh2 c→2.0arbtn c+2.0fe2 c+fmn c+2.0h c
   2 arbtn fe3 c Aerobactin + fmnh2 c Reduced FMN → 2 h c H+ + fmn c FMN C17H19N4O9P + 2 arbtn c Aerobactin minus Fe3 + 2 fe2 c Fe2+ mitochondria  (cytosol)

737. h2o c+salcn6p c→g6p c+2hxmp c, EC 3.2.1.86
   salcn6p c Salicin 6-phosphate + h2o c H2O H2O → 2hxmp c 2 Hydroxymethyl phenol C7H8O2 + g6p c D-Glucose 6-phosphate  (cytosol)
   Genes: WP_167316235

738. 14.0pe140 p+76.0pe160 p+4.0pe161 p+2.0pe180 p+3.0pe181 p⇌2.0pe2 ST p
   2 pe180 p Phosphatidylethanolamine (dioctadecanoyl, n-C18:0) + 14 pe140 p Phosphatidylethanolamine (ditetradecanoyl, n-C14:0) + 76 pe160 p Phosphatidylethanolamine (dihexadecanoyl, n-C16:0) + 3 pe181 p Phosphatidylethanolamine (dioctadec-11-enoyl, n-C18:1) + 4 pe161 p Phosphatidylethanolamine (dihexadec-9enoyl, n-C16:1) ⇌ 2 pe2_ST_p_Membrane phosphatidylethanolamine mixture  (periplasm)

739. atp c+2ins c→adp c+dhap c+2.0h c+msa c
   2ins c 2-Inosose + atp c ATP C10H12N5O13P3 → adp c ADP C10H12N5O10P2 + 2 h c H+ + dhap c Dihydroxyacetone phosphate + msa c Malonate semialdehyde  (cytosol)

740. 5mta c+h2o c→5mtr c+ade c, EC 3.2.2.16, 3.2.2.9
   h2o c H2O H2O + 5mta c 5-Methylthioadenosine → ade c Adenine + 5mtr c 5-Methylthio-D-ribose  (cytosol)
   Genes: WP_014621328

741. 5mtr c+atp c→adp c+h c+5mdr1p c, EC 2.7.1.100
   5mtr c 5-Methylthio-D-ribose + atp c ATP C10H12N5O13P3 → adp c ADP C10H12N5O10P2 + h c H+ + 5mdr1p c 5-Methylthio-5-deoxy-D-ribose 1-phosphate  (cytosol)

742. 5mdr1p c⇌5mdru1p c, EC 5.3.1.23
   5mdr1p c 5-Methylthio-5-deoxy-D-ribose 1-phosphate ⇌ 5mdru1p c 5-Methylthio-5-deoxy-D-ribulose 1-phosphate  (cytosol)

743. 5mdru1p c→h2o c+dkmpp c, EC 4.2.1.109
   5mdru1p c 5-Methylthio-5-deoxy-D-ribulose 1-phosphate → dkmpp c 2,3-diketo-5-methylthio-1-phosphopentane + h2o c H2O H2O  (cytosol)

744. h2o c+o2 c+dkmpp c→for c+2.0h c+pi c+2kmb c
   dkmpp c 2,3-diketo-5-methylthio-1-phosphopentane + h2o c H2O H2O + o2 c O2 O2 → pi c Phosphate + for c Formate + 2 h c H+ + 2kmb c 2-keto-4-methylthiobutyrate  (cytosol)

745. 3hhcoa c⇌h2o c+hx2coa c, EC 4.2.1.17, 4.2.1.74
   3hhcoa c (S)-3-Hydroxyhexanoyl-CoA ⇌ hx2coa c Trans-Hex-2-enoyl-CoA + h2o c H2O H2O  (cytosol)
   Genes: WP_002949770

746. h2o p+murein5px4p p→alaala p+murein3px4p p, EC 3.4.17.13
   murein5px4p p Two disacharide linked murein units, pentapeptide crosslinked tetrapeptide (A2pm->D-ala) (middle of chain) + h2o p H2O H2O → alaala p D-Alanyl-D-alanine + murein3px4p p Two disacharide linked murein units, tripeptide crosslinked tetrapeptide (A2pm->D-ala) (middle of chain)  (periplasm)

747. etha c→acald c+nh4 c, EC 4.3.1.7
   etha c Ethanolamine → acald c Acetaldehyde + nh4 c Ammonium  (cytosol)

748. gln L p+h2o p→glu L p+nh4 p, EC 1.4.1.13, 1.4.7.1, 6.3.5.2, 6.3.5.5, 6.3.5.4, 3.5.1.38, 3.5.1.2, 4.3.3.6, 6.3.4.2
   gln L p L-Glutamine + h2o p H2O H2O → nh4 p Ammonium + glu L p L-Glutamate  (periplasm)
   Genes: WP_041829159

749. dhor S c+o2 c→h2o2 c+orot c, EC 1.3.99.11
   dhor S c (S)-Dihydroorotate + o2 c O2 O2 → h2o2 c Hydrogen peroxide + orot c Orotate C5H3N2O4  (cytosol)

750. atp c+fpram c→adp c+air c+2.0h c+pi c, EC 6.3.3.1
   fpram c 2-(Formamido)-N1-(5-phospho-D-ribosyl)acetamidine + atp c ATP C10H12N5O13P3 → pi c Phosphate + adp c ADP C10H12N5O10P2 + 2 h c H+ + air c 5-amino-1-(5-phospho-D-ribosyl)imidazole  (cytosol)
   Genes: WP_011680592

751. air c+atp c+co2 c+h2o c→5aizc c+adp c+2.0h c+pi c
   co2 c CO2 CO2 + air c 5-amino-1-(5-phospho-D-ribosyl)imidazole + atp c ATP C10H12N5O13P3 + h2o c H2O H2O → pi c Phosphate + adp c ADP C10H12N5O10P2 + 2 h c H+ + 5aizc c 5-amino-1-(5-phospho-D-ribosyl)imidazole-4-carboxylate  (cytosol)

752. 5aizc c⇌5caiz c, EC 5.4.99.18
   5aizc c 5-amino-1-(5-phospho-D-ribosyl)imidazole-4-carboxylate ⇌ 5caiz c 5-phosphoribosyl-5-carboxyaminoimidazole  (cytosol)
   Genes: WP_002948169

753. atp c+gtp c→amp c+gdptp c+h c, EC 2.7.6.5
   atp c ATP C10H12N5O13P3 + gtp c GTP C10H12N5O14P3 → amp c AMP C10H12N5O7P + gdptp c Guanosine 3'-diphosphate 5'-triphosphate + h c H+  (cytosol)
   Genes: WP_014621082

754. gdptp c+h2o c→gtp c+ppi c, EC 3.1.7.2
   gdptp c Guanosine 3'-diphosphate 5'-triphosphate + h2o c H2O H2O → ppi c Diphosphate + gtp c GTP C10H12N5O14P3  (cytosol)
   Genes: WP_014621082

755. sbzcoa c→coa c+dhna c, EC 4.1.3.36
   sbzcoa c O-Succinylbenzoyl-CoA → dhna c 1,4-Dihydroxy-2-naphthoate + coa c Coenzyme A  (cytosol)
   Genes: WP_002949770

756. adphep DD c→adphep LD c, EC 5.1.3.20
   adphep DD c ADP-D-glycero-D-manno-heptose → adphep LD c ADP-L-glycero-D-manno-heptose  (cytosol)
   Genes: WP_014621668

757. gtp c→35cgmp c+ppi c, EC 4.6.1.2, 4.6.1.1
   gtp c GTP C10H12N5O14P3 → ppi c Diphosphate + 35cgmp c 3',5'-Cyclic GMP  (cytosol)

758. h2o c+frmd c→for c+nh4 c, EC 3.5.1.49
   frmd c Formamide + h2o c H2O H2O → for c Formate + nh4 c Ammonium  (cytosol)

759. atp c+phe L c+trnaphe c→amp c+phetrna c+ppi c, EC 6.1.1.20
   trnaphe c TRNA(Phe) + phe L c L-Phenylalanine + atp c ATP C10H12N5O13P3 → amp c AMP C10H12N5O7P + phetrna c L-Phenylalanyl-tRNA(Phe) + ppi c Diphosphate  (cytosol)

760. gal bD p→gal p, EC 5.1.3.3
   gal bD p Beta D-Galactose → gal p D-Galactose  (periplasm)
   Genes: WP_011226269

761. 2400.0cdpglyc c+d12dg BS c→2400.0cmp c+2400.0h c+lipo4 24 BS c
   2400 cdpglyc c CDPglycerol C12H19N3O13P2 + d12dg BS c Diglucosyl 1 2 diacylglycerol C4636H8672O1500 → 2400 h c H+ + 2400 cmp c CMP C9H12N3O8P + lipo4 24 BS c Lipoteichoic acid n24 linked unsubstituted C11836H23072O13500P2400  (cytosol)

762. atp c+gdp c→amp c+h c+ppgpp c, EC 2.7.6.5
   gdp c GDP C10H12N5O11P2 + atp c ATP C10H12N5O13P3 → amp c AMP C10H12N5O7P + ppgpp c Guanosine 3',5'-bis(diphosphate) + h c H+  (cytosol)
   Genes: WP_014621082

763. h2o c+ppgpp c→gdp c+ppi c, EC 3.1.7.2
   ppgpp c Guanosine 3',5'-bis(diphosphate) + h2o c H2O H2O → gdp c GDP C10H12N5O11P2 + ppi c Diphosphate  (cytosol)
   Genes: WP_014621082

764. 2.0cpgn c+rbflvrd c→2.0cpgn un c+2.0fe2 c+2.0h c+ribflv c
   rbflvrd c Reduced riboflavin + 2 cpgn c Coprogen → 2 h c H+ + ribflv c Riboflavin C17H20N4O6 + 2 fe2 c Fe2+ mitochondria + 2 cpgn un c Coprogen unloaded (no Fe(III))  (cytosol)

765. h2o e+nmn e→pi e+rnam e, EC 3.1.3.5
   nmn e NMN C11H14N2O8P + h2o e H2O H2O → pi e Phosphate + rnam e N Ribosylnicotinamide C11H15N2O5  (extracellular space)
   Genes: WP_014621463

766. h2o p+murein5px3p p→alaala p+murein3px3p p, EC 3.4.17.13
   murein5px3p p Two disacharide linked murein units, pentapeptide corsslinked tripeptide (A2pm->A2pm) (middle of chain) + h2o p H2O H2O → alaala p D-Alanyl-D-alanine + murein3px3p p Two disacharide linked murein units, tripeptide crosslinked tripeptide (A2pm->A2pm) (middle of chain)  (periplasm)

767. h2o p+murein3px3p p→murein3p3p p
   murein3px3p p Two disacharide linked murein units, tripeptide crosslinked tripeptide (A2pm->A2pm) (middle of chain) + h2o p H2O H2O → murein3p3p p Two linked disacharide tripeptide murein units (uncrosslinked, middle of chain)  (periplasm)

768. 3hddcoa c⇌h2o c+trans dd2coa c, EC 4.2.1.17, 4.2.1.74
   3hddcoa c (S)-3-Hydroxydodecanoyl-CoA ⇌ trans dd2coa c Trans Dodec 2 enoyl CoA C33H52N7O17P3S + h2o c H2O H2O  (cytosol)
   Genes: WP_002949770

769. h2o e+mbdg e→glc D e+meoh e, EC 3.2.1.21
   mbdg_e_Beta Methylglucoside C7H14O6 + h2o e H2O H2O → meoh e Methanol + glc D e D-Glucose  (extracellular space)
   Genes: WP_167316235

770. 2.0feenter c+rbflvrd c→2.0enter c+2.0fe2 c+2.0h c+ribflv c
   2 feenter c Fe-enterobactin + rbflvrd c Reduced riboflavin → 2 h c H+ + 2 enter c Enterochelin + ribflv c Riboflavin C17H20N4O6 + 2 fe2 c Fe2+ mitochondria  (cytosol)

771. clpn140 p+h2o p→h p+pa140 p+pg140 p
   clpn140 p Cardiolipin (tetratetradecanoyl, n-C14:0) + h2o p H2O H2O → pa140 p 1,2-ditetradecanoyl-sn-glycerol 3-phosphate + pg140 p Phosphatidylglycerol (ditetradecanoyl, n-C14:0) + h p H+  (periplasm)

772. 14.0pa140 p+76.0pa160 p+4.0pa161 p+2.0pa180 p+3.0pa181 p⇌2.0pa2 ST p
   2 pa180 p 1,2-dioctadecanoyl-sn-glycerol 3-phosphate + 14 pa140 p 1,2-ditetradecanoyl-sn-glycerol 3-phosphate + 4 pa161 p 1,2-dihexadec-9-enoyl-sn-glycerol 3-phosphate + 3 pa181 p 1,2-dioctadec-11-enoyl-sn-glycerol 3-phosphate + 76 pa160 p 1,2-dihexadecanoyl-sn-glycerol 3-phosphate ⇌ 2 pa2_ST_p_Membrane phosphatidate mixture  (periplasm)

773. 2.0pg140 p⇌clpn140 p+glyc p
   2 pg140 p Phosphatidylglycerol (ditetradecanoyl, n-C14:0) ⇌ clpn140 p Cardiolipin (tetratetradecanoyl, n-C14:0) + glyc p Glycerol  (periplasm)
   Genes: WP_197535125

774. 14.0clpn140 p+76.0clpn160 p+4.0clpn161 p+2.0clpn180 p+3.0clpn181 p⇌2.0clpn2 ST p
   3 clpn181 p Cardiolipin (tetraoctadec-11-enoyl, n-C18:1) + 76 clpn160 p Cardiolipin (tetrahexadecanoyl, n-C16:0) + 2 clpn180 p Cardiolipin (tetraoctadecanoyl, n-C18:0) + 14 clpn140 p Cardiolipin (tetratetradecanoyl, n-C14:0) + 4 clpn161 p Cardiolipin (tetrahexadec-9-enoyl, n-C16:1) ⇌ 2 clpn2_ST_p_Membrane cardiolipin mixture  (periplasm)

775. 2.0pg161 p⇌clpn161 p+glyc p
   2 pg161 p Phosphatidylglycerol (dihexadec-9-enoyl, n-C16:1) ⇌ glyc p Glycerol + clpn161 p Cardiolipin (tetrahexadec-9-enoyl, n-C16:1)  (periplasm)
   Genes: WP_197535125

776. clpn161 p+h2o p→h p+pa161 p+pg161 p
   h2o p H2O H2O + clpn161 p Cardiolipin (tetrahexadec-9-enoyl, n-C16:1) → pg161 p Phosphatidylglycerol (dihexadec-9-enoyl, n-C16:1) + pa161 p 1,2-dihexadec-9-enoyl-sn-glycerol 3-phosphate + h p H+  (periplasm)

777. 14.0pg140 p+76.0pg160 p+4.0pg161 p+2.0pg180 p+3.0pg181 p⇌2.0pg2 ST p
   4 pg161 p Phosphatidylglycerol (dihexadec-9-enoyl, n-C16:1) + 76 pg160 p Phosphatidylglycerol (dihexadecanoyl, n-C16:0) + 3 pg181 p Phosphatidylglycerol (dioctadec-11-enoyl, n-C18:1) + 14 pg140 p Phosphatidylglycerol (ditetradecanoyl, n-C14:0) + 2 pg180 p Phosphatidylglycerol (dioctadecanoyl, n-C18:0) ⇌ 2 pg2_ST_p_Membrane phosphatidylglycerol mixture  (periplasm)

778. 2.0pg180 p⇌clpn180 p+glyc p
   2 pg180 p Phosphatidylglycerol (dioctadecanoyl, n-C18:0) ⇌ clpn180 p Cardiolipin (tetraoctadecanoyl, n-C18:0) + glyc p Glycerol  (periplasm)
   Genes: WP_197535125

779. clpn180 p+h2o p→h p+pa180 p+pg180 p
   clpn180 p Cardiolipin (tetraoctadecanoyl, n-C18:0) + h2o p H2O H2O → pa180 p 1,2-dioctadecanoyl-sn-glycerol 3-phosphate + h p H+ + pg180 p Phosphatidylglycerol (dioctadecanoyl, n-C18:0)  (periplasm)

780. 2.0pg181 p⇌clpn181 p+glyc p
   2 pg181 p Phosphatidylglycerol (dioctadec-11-enoyl, n-C18:1) ⇌ clpn181 p Cardiolipin (tetraoctadec-11-enoyl, n-C18:1) + glyc p Glycerol  (periplasm)
   Genes: WP_197535125

781. clpn181 p+h2o p→h p+pa181 p+pg181 p
   clpn181 p Cardiolipin (tetraoctadec-11-enoyl, n-C18:1) + h2o p H2O H2O → pg181 p Phosphatidylglycerol (dioctadec-11-enoyl, n-C18:1) + pa181 p 1,2-dioctadec-11-enoyl-sn-glycerol 3-phosphate + h p H+  (periplasm)

782. 2.0pg120 p⇌clpn120 p+glyc p
   2 pg120 p Phosphatidylglycerol (didodecanoyl, n-C12:0) ⇌ clpn120 p Cardiolipin (tetradodecanoyl, n-C12:0) + glyc p Glycerol  (periplasm)
   Genes: WP_197535125

783. clpn120 p+h2o p→h p+pa120 p+pg120 p
   h2o p H2O H2O + clpn120 p Cardiolipin (tetradodecanoyl, n-C12:0) → pa120 p 1,2-didodecanoyl-sn-glycerol 3-phosphate + h p H+ + pg120 p Phosphatidylglycerol (didodecanoyl, n-C12:0)  (periplasm)

784. 2.0pg160 p⇌clpn160 p+glyc p
   2 pg160 p Phosphatidylglycerol (dihexadecanoyl, n-C16:0) ⇌ clpn160 p Cardiolipin (tetrahexadecanoyl, n-C16:0) + glyc p Glycerol  (periplasm)
   Genes: WP_197535125

785. clpn160 p+h2o p→h p+pa160 p+pg160 p
   clpn160 p Cardiolipin (tetrahexadecanoyl, n-C16:0) + h2o p H2O H2O → pg160 p Phosphatidylglycerol (dihexadecanoyl, n-C16:0) + h p H+ + pa160 p 1,2-dihexadecanoyl-sn-glycerol 3-phosphate  (periplasm)

786. 2.0pg141 p⇌clpn141 p+glyc p
   2 pg141 p Phosphatidylglycerol (ditetradec-7-enoyl, n-C14:1) ⇌ clpn141 p Cardiolipin (tetratetradec-7-enoyl, n-C14:1) + glyc p Glycerol  (periplasm)
   Genes: WP_197535125

787. clpn141 p+h2o p→h p+pa141 p+pg141 p
   h2o p H2O H2O + clpn141 p Cardiolipin (tetratetradec-7-enoyl, n-C14:1) → pa141 p 1,2-ditetradec-7-enoyl-sn-glycerol 3-phosphate + h p H+ + pg141 p Phosphatidylglycerol (ditetradec-7-enoyl, n-C14:1)  (periplasm)

788. h2o c+pap c→amp c+pi c, EC 3.1.3.97, 3.1.3.7
   pap c Adenosine 3',5'-bisphosphate + h2o c H2O H2O → amp c AMP C10H12N5O7P + pi c Phosphate  (cytosol)

789. h2o c+0.01pglyp BS c→pi c+0.01pgly BS c
   0.01 pglyp BS c Phosphatidylglycerophosphate B subtilis C3736H7172O1300P200 + h2o c H2O H2O → pi c Phosphate + 0.01 pgly BS c Phosphatidylglycerol B subtils C3736H7272O1000P100  (cytosol)

790. 0.02pgly BS c→glyc c+0.01cdlp BS c
   0.02 pgly BS c Phosphatidylglycerol B subtils C3736H7272O1000P100 → glyc c Glycerol + 0.01 cdlp BS c Cardiolipin B subtilis C7172H13744O1700P200  (cytosol)
   Genes: WP_197535125

791. atp c+tag6p D c→adp c+h c+tagdp D c, EC 2.7.1.11, 2.7.1.144, 2.7.1.56
   atp c ATP C10H12N5O13P3 + tag6p D c D-Tagatose 6-phosphate → adp c ADP C10H12N5O10P2 + h c H+ + tagdp D c D-Tagatose 1,6-biphosphate  (cytosol)
   Genes: WP_011681243 or WP_014608013

792. h2o c+0.0112dag3p BS c→pi c+0.0112dgr BS c
   0.01 12dag3p BS c 1 2 diacyl sn glycerol 3 phosphate C3436H6572O800P100 + h2o c H2O H2O → pi c Phosphate + 0.01 12dgr BS c 1 2 diacylglycerol C3436H6672O500  (cytosol)

793. atp c+0.0112dgr BS c→adp c+h c+0.0112dag3p BS c
   atp c ATP C10H12N5O13P3 + 0.01 12dgr BS c 1 2 diacylglycerol C3436H6672O500 → adp c ADP C10H12N5O10P2 + h c H+ + 0.01 12dag3p BS c 1 2 diacyl sn glycerol 3 phosphate C3436H6572O800P100  (cytosol)
   Genes: WP_011227008